Transport, Outer Membrane Porin in an organism or community that the file does not name
Subsystem of C3R17 (sirno/niche_expansion_data), a genome-scale metabolic model of an organism or community that the file does not name. It holds 87 reactions and 5 genes.
The model file names no subsystems; reactions are grouped by the subsystem or pathway that their identifiers have in BiGG, VMH, KEGG or MetaCyc, so a group may be only a fragment of its pathway.

- 4-Hydroxy-benzyl alcohol [extracellular space] ⇌ 4-Hydroxy-benzyl alcohol [periplasm]. 4-hydroxy-benzyl alcohol transport via diffusion (extracellular to periplasm), encoded by SEED_fig_6666666_289152_peg_20 or SEED_fig_6666666_289152_peg_2716.
- Acetate [extracellular space] ⇌ Acetate [periplasm]. Acetate transport via diffusion (extracellular to periplasm), encoded by SEED_fig_6666666_289152_peg_20 or SEED_fig_6666666_289152_peg_2716.
- D-Alanyl-D-alanine [extracellular space] ⇌ D-Alanyl-D-alanine [periplasm]. D-alanyl-D-alanine (DalaDala) transport via diffusion (extracellular to periplasm), no gene assigned.
- L-Arginine [extracellular space] ⇌ L-Arginine [periplasm]. L-arginine transport via diffusion (extracellular to periplasm), no gene assigned.
- L-Asparagine [extracellular space] ⇌ L-Asparagine [periplasm]. L-asparagine transport via diffusion (extracellular to periplasm), no gene assigned.
- Arsenite [extracellular space] ⇌ Arsenite [periplasm]. Arsenite transport via diffusion (extracellular to periplasm), no gene assigned.
- L-Aspartate [extracellular space] ⇌ L-Aspartate [periplasm]. L-aspartate transport via diffusion (extracellular to periplasm), no gene assigned.
- Butyrate (n-C4:0) [extracellular space] ⇌ Butyrate (n-C4:0) [periplasm]. Butyrate transport via diffusion (extracellular to periplasm), encoded by SEED_fig_6666666_289152_peg_20 or SEED_fig_6666666_289152_peg_2716.
- Calcium [extracellular space] ⇌ Calcium [periplasm]. Calcium (Ca+2) transport via diffusion (extracellular to periplasm) (EC 3.6.3.8), encoded by SEED_fig_6666666_289152_peg_20 or SEED_fig_6666666_289152_peg_2716.
- Cadmium [extracellular space] ⇌ Cadmium [periplasm]. Cadmium (Cd+2) transport via diffusion (extracellular to periplasm), encoded by SEED_fig_6666666_289152_peg_20 or SEED_fig_6666666_289152_peg_2716.
- Cys-Gly [extracellular space] ⇌ Cys-Gly [periplasm]. L-Cysteinylglycine transport via diffusion (extracellular to periplasm), no gene assigned.
- Choline [extracellular space] ⇌ Choline [periplasm]. Choline transport via diffusion (extracellular to periplasm), no gene assigned.
- Chloride [extracellular space] ⇌ Chloride [periplasm]. Chloride (Cl-1) transport via diffusion (extracellular to periplasm), encoded by SEED_fig_6666666_289152_peg_20 or SEED_fig_6666666_289152_peg_2716.
- Chloramphenicol [extracellular space] ⇌ Chloramphenicol [periplasm]. Chloramphenicol transport via diffusion (extracellular to periplasm), no gene assigned.
- CO2 [extracellular space] ⇌ CO2 [periplasm]. CO2 transport via diffusion (extracellular to periplasm), encoded by SEED_fig_6666666_289152_peg_20 or SEED_fig_6666666_289152_peg_2716.
- Co2+ [extracellular space] ⇌ Co2+ [periplasm]. Cobalt (Co+2) transport via diffusion (extracellular to periplasm), encoded by SEED_fig_6666666_289152_peg_20 or SEED_fig_6666666_289152_peg_2716.
- L-Carnitine [extracellular space] ⇌ L-Carnitine [periplasm]. L-carnitine transport via diffusion (extracellular to periplasm), no gene assigned.
- Cu2+ [extracellular space] ⇌ Cu2+ [periplasm]. Copper (Cu+2) transport via diffusion (extracellular to periplasm), encoded by SEED_fig_6666666_289152_peg_20 or SEED_fig_6666666_289152_peg_2716.
- L-Cysteine [extracellular space] ⇌ L-Cysteine [periplasm]. L-cysteine transport via diffusion (extracellular to periplasm), no gene assigned.
- D-Alanine [extracellular space] ⇌ D-Alanine [periplasm]. D-Alanine transport via diffusion (extracellular to periplasm), no gene assigned.
- D Arabinose [extracellular space] ⇌ D Arabinose [periplasm]. D-arabinose transport via diffusion (extracellular to periplasm), encoded by SEED_fig_6666666_289152_peg_2878.
- Doxorubicin [extracellular space] ⇌ Doxorubicin [periplasm]. Doxorubicin transport via diffusion (extracellular to periplasm), no gene assigned.
- Deoxyribose [extracellular space] ⇌ Deoxyribose [periplasm]. Deoxyribose transport via diffusion extracellular to periplasm, no gene assigned.
- Ethanol [extracellular space] ⇌ Ethanol [periplasm]. Ethanol transport via diffusion (extracellular to periplasm), encoded by SEED_fig_6666666_289152_peg_20 or SEED_fig_6666666_289152_peg_2716.
- Fe2+ [extracellular space] ⇌ Fe2+ [periplasm]. Iron (II) transport via diffusion (extracellular to periplasm), encoded by SEED_fig_6666666_289152_peg_20 or SEED_fig_6666666_289152_peg_2716.
- Fe3+ [extracellular space] ⇌ Fe3+ [periplasm]. Iron (III) transport via diffusion (extracellular to periplasm), encoded by SEED_fig_6666666_289152_peg_20 or SEED_fig_6666666_289152_peg_2716.
- Formate [extracellular space] ⇌ Formate [periplasm]. Formate transport via diffusion (extracellular to periplasm), encoded by SEED_fig_6666666_289152_peg_20 or SEED_fig_6666666_289152_peg_2716.
- Fusidic acid [extracellular space] ⇌ Fusidic acid [periplasm]. Fusidic acid transport via diffusion (extracellular to periplasm), no gene assigned.
- Sn-Glycero-3-phosphocholine [extracellular space] ⇌ Sn-Glycero-3-phosphocholine [periplasm]. Glycero-3-phosphocholine transport via diffusion (extracellular to periplasm), no gene assigned.
- Sn-Glycero-3-phospho-1-inositol [extracellular space] ⇌ Sn-Glycero-3-phospho-1-inositol [periplasm]. Glycero-3-phospho-1-inositol transport via diffusion (extracellular to periplasm), no gene assigned.
- Glycerophosphoserine [extracellular space] ⇌ Glycerophosphoserine [periplasm]. Glycerophosphserine transport via diffusion (extracellular to periplasm), no gene assigned.
- D-Galactonate [extracellular space] ⇌ D-Galactonate [periplasm]. D-galactonate transport via diffusion (extracellular to periplasm), no gene assigned.
- D-Galactose [extracellular space] ⇌ D-Galactose [periplasm]. D-galactose transport via diffusion (extracellular to periplasm), no gene assigned.
- D-Galacturonate [extracellular space] ⇌ D-Galacturonate [periplasm]. D-galacturonate transport via diffusion (extracellular to periplasm), encoded by SEED_fig_6666666_289152_peg_20 or SEED_fig_6666666_289152_peg_2716.
- Gamma-butyrobetaine [extracellular space] ⇌ Gamma-butyrobetaine [periplasm]. Gamma-butyrobetaine transport via diffusion (extracellular to periplasm), no gene assigned.
- D-Glucuronate [extracellular space] ⇌ D-Glucuronate [periplasm]. D-glucuronat transport via diffusion (extracellular to periplasm), encoded by SEED_fig_6666666_289152_peg_20 or SEED_fig_6666666_289152_peg_2716.
- L-Glutamine [extracellular space] ⇌ L-Glutamine [periplasm]. L-glutamine transport via diffusion (extracellular to periplasm), no gene assigned.
- Glycerol [extracellular space] ⇌ Glycerol [periplasm]. Glycerol transport via diffusion (extracellular to periplasm), encoded by SEED_fig_6666666_289152_peg_20 or SEED_fig_6666666_289152_peg_2716.
- Glycine [extracellular space] ⇌ Glycine [periplasm]. Glycine transport via diffusion (extracellular to periplasm), no gene assigned.
- Reduced glutathione [extracellular space] ⇌ Reduced glutathione [periplasm]. Glutathione transport via diffusion (extracellular to periplasm), no gene assigned.
- H2O [extracellular space] ⇌ H2O [periplasm]. H2O transport via diffusion (extracellular to periplasm), encoded by SEED_fig_6666666_289152_peg_1225 or SEED_fig_6666666_289152_peg_20 or SEED_fig_6666666_289152_peg_2716 or SEED_fig_6666666_289152_peg_948 (can also be spontaneous).
- Hydrogen sulfide [extracellular space] ⇌ Hydrogen sulfide [periplasm]. H2s transport via diffusion (extracellular to periplasm), no gene assigned.
- H2 [extracellular space] ⇌ H2 [periplasm]. Hydrogen transport via diffusion (extracellular to periplasm), encoded by SEED_fig_6666666_289152_peg_20 or SEED_fig_6666666_289152_peg_2716.
- L-Histidine [extracellular space] ⇌ L-Histidine [periplasm]. L-histidine transport via diffusion (extracellular to periplasm), no gene assigned.
- H+ [extracellular space] ⇌ H+ [periplasm]. Proton transport via diffusion (extracellular to periplasm), encoded by SEED_fig_6666666_289152_peg_20 or SEED_fig_6666666_289152_peg_2716.
- Hypoxanthine [extracellular space] ⇌ Hypoxanthine [periplasm]. Hypoxanthine transport via diffusion (extracellular to periplasm), encoded by SEED_fig_6666666_289152_peg_20 or SEED_fig_6666666_289152_peg_2716.
- L-Isoleucine [extracellular space] ⇌ L-Isoleucine [periplasm]. L-isoleucine transport via diffusion (extracellular to periplasm), encoded by SEED_fig_6666666_289152_peg_20 or SEED_fig_6666666_289152_peg_2716.
- Indole [extracellular space] ⇌ Indole [periplasm]. Indole transport via diffusion (extracellular to periplasm), no gene assigned.
- Myo-Inositol [extracellular space] ⇌ Myo-Inositol [periplasm]. Inositol transport via diffusion (extracellular to periplasm), no gene assigned.
- Potassium [extracellular space] ⇌ Potassium [periplasm]. Potassium transport via diffusion (extracellular to periplasm), encoded by SEED_fig_6666666_289152_peg_20 or SEED_fig_6666666_289152_peg_2716.
- L-alanine-D-glutamate [extracellular space] ⇌ L-alanine-D-glutamate [periplasm]. L-alanyl-D-glutamate transport via diffusion (extracellular to periplasm), no gene assigned.
- L-alanine-L-glutamate [extracellular space] ⇌ L-alanine-L-glutamate [periplasm]. L-alanyl-L-glutamate transport via diffusion (extracellular to periplasm), no gene assigned.
- L-Leucine [extracellular space] ⇌ L-Leucine [periplasm]. L-leucine transport via diffusion (extracellular to periplasm), encoded by SEED_fig_6666666_289152_peg_20 or SEED_fig_6666666_289152_peg_2716.
- L-Lysine [extracellular space] ⇌ L-Lysine [periplasm]. L-lysine transport via diffusion (extracellular to periplasm), encoded by SEED_fig_6666666_289152_peg_20 or SEED_fig_6666666_289152_peg_2716.
- Methanol [extracellular space] ⇌ Methanol [periplasm]. Methanol transport via diffusion (extracellular to periplasm), encoded by SEED_fig_6666666_289152_peg_20 or SEED_fig_6666666_289152_peg_2716.
- Magnesium [extracellular space] ⇌ Magnesium [periplasm]. Magnesium (Mg+2) transport via diffusion (extracellular to periplasm), encoded by SEED_fig_6666666_289152_peg_20 or SEED_fig_6666666_289152_peg_2716.
- Minocycline [extracellular space] ⇌ Minocycline [periplasm]. Minocycline transport via diffusion (extracellular to periplasm), no gene assigned.
- Mn2+ [extracellular space] ⇌ Mn2+ [periplasm]. Manganese (Mn+2) transport via diffusion (extracellular to periplasm), encoded by SEED_fig_6666666_289152_peg_20 or SEED_fig_6666666_289152_peg_2716.
- Molybdate [extracellular space] ⇌ Molybdate [periplasm]. Molybdate transport via diffusion (extracellular to periplasm), encoded by SEED_fig_6666666_289152_peg_20 or SEED_fig_6666666_289152_peg_2716.
- Nicotinate [extracellular space] ⇌ Nicotinate [periplasm]. Nicotinic acid transport via diffusion (extracellular to periplasm), no gene assigned.
- Sodium [extracellular space] ⇌ Sodium [periplasm]. Sodium transport via diffusion (extracellular to periplasm), encoded by SEED_fig_6666666_289152_peg_20 or SEED_fig_6666666_289152_peg_2716.
- Ammonium [extracellular space] ⇌ Ammonium [periplasm]. Ammonia transport via diffusion (extracellular to periplasm), encoded by SEED_fig_6666666_289152_peg_20 or SEED_fig_6666666_289152_peg_2716 (can also be spontaneous).
- Nickel [extracellular space] ⇌ Nickel [periplasm]. Nickel transport via diffusion (extracellular to periplasm), encoded by SEED_fig_6666666_289152_peg_20 or SEED_fig_6666666_289152_peg_2716.
- Nitrite [extracellular space] ⇌ Nitrite [periplasm]. Nitrite transport via diffusion (extracellular to periplasm), encoded by SEED_fig_6666666_289152_peg_20 or SEED_fig_6666666_289152_peg_2716.
- Nitrate [extracellular space] ⇌ Nitrate [periplasm]. Nitrate transport via diffusion (extracellular to periplasm), encoded by SEED_fig_6666666_289152_peg_20 or SEED_fig_6666666_289152_peg_2716.
- Ornithine [extracellular space] ⇌ Ornithine [periplasm]. Ornithine transport via diffusion (extracellular to periplasm), no gene assigned.
- Phosphate [extracellular space] ⇌ Phosphate [periplasm]. Phosphate transport via diffusion (extracellular to periplasm), encoded by SEED_fig_6666666_289152_peg_20 or SEED_fig_6666666_289152_peg_2716.
- Propionate (n-C3:0) [extracellular space] ⇌ Propionate (n-C3:0) [periplasm]. Propionate transport via diffusion, encoded by SEED_fig_6666666_289152_peg_20 or SEED_fig_6666666_289152_peg_2716.
- L-Prolinylglycine [extracellular space] ⇌ L-Prolinylglycine [periplasm]. L-Prolinylglycine transport via diffusion (extracellular to periplasm), no gene assigned.
- L-Proline [extracellular space] ⇌ L-Proline [periplasm]. L-proline transport via diffusion (extracellular to periplasm), no gene assigned.
- Pyridoxamine [extracellular space] ⇌ Pyridoxamine [periplasm]. Pyridoxamine transport via diffusion (extracellular), no gene assigned.
- Pyruvate [extracellular space] ⇌ Pyruvate [periplasm]. Pyruvate transport via diffusion (extracellular to periplasm), encoded by SEED_fig_6666666_289152_peg_20 or SEED_fig_6666666_289152_peg_2716.
- Raffinose [extracellular space] ⇌ Raffinose [periplasm]. Raffinose transport transport via diffusion extracellular to periplasm, encoded by SEED_fig_6666666_289152_peg_2878.
- D-Ribose [extracellular space] ⇌ D-Ribose [periplasm]. Ribose transport via diffusion (extracellular to periplasm), no gene assigned.
- Salmochelin-SX [extracellular space] ⇌ Salmochelin-SX [periplasm]. Salmochelin SX via diffusion extracellular to periplasm, no gene assigned.
- Sulfite [extracellular space] ⇌ Sulfite [periplasm]. Sulfite transport via diffusion (extracellular to periplasm), encoded by SEED_fig_6666666_289152_peg_20 or SEED_fig_6666666_289152_peg_2716.
- Sulfate [extracellular space] ⇌ Sulfate [periplasm]. Sulfate transport via diffusion (extracellular to periplasm), encoded by SEED_fig_6666666_289152_peg_20 or SEED_fig_6666666_289152_peg_2716.
- Spermidine [extracellular space] ⇌ Spermidine [periplasm]. Spermidine transport via diffusion (extracellular to periplasm), no gene assigned.
- D-tartrate [extracellular space] ⇌ D-tartrate [periplasm]. D-tartrate transport via diffusion (extracellular to periplasm), no gene assigned.
- L-Threonine [extracellular space] ⇌ L-Threonine [periplasm]. L-threonine transport via diffusion (extracellular to periplasm), no gene assigned.
- Trehalose [extracellular space] ⇌ Trehalose [periplasm]. Trehalose transport via diffusion (extracellular to periplasm), no gene assigned.
- Thiosulfate [extracellular space] ⇌ Thiosulfate [periplasm]. Thiosulfate transport via diffusion (extracellular to periplasm), encoded by SEED_fig_6666666_289152_peg_20 or SEED_fig_6666666_289152_peg_2716.
- Tetracycline [extracellular space] ⇌ Tetracycline [periplasm]. Tetracycline transport via diffusion (extracellular to periplasm), no gene assigned.
- L-Valine [extracellular space] ⇌ L-Valine [periplasm]. L-valine transport via diffusion (extracellular to periplasm), encoded by SEED_fig_6666666_289152_peg_20 or SEED_fig_6666666_289152_peg_2716.
- D-Xylose [extracellular space] ⇌ D-Xylose [periplasm]. D-xylose transport via diffusion (extracellular to periplasm), no gene assigned.
- L-Xylulose [extracellular space] ⇌ L-Xylulose [periplasm]. L-xylulose transport via diffusion (extracellular to periplasm), no gene assigned.
- Zinc [extracellular space] ⇌ Zinc [periplasm]. Zinc (Zn+2) transport via diffusion (extracellular to periplasm), encoded by SEED_fig_6666666_289152_peg_20 or SEED_fig_6666666_289152_peg_2716.

Genes: SEED_fig_6666666_289152_peg_20, SEED_fig_6666666_289152_peg_2716, SEED_fig_6666666_289152_peg_2878, SEED_fig_6666666_289152_peg_1225, SEED_fig_6666666_289152_peg_948